KBase model GCF_000196815.1: Purine metabolism
Organism: Nitrospira defluvii
41 reactions and 34 genes.
The model file names no subsystems; reactions are grouped by the subsystem or pathway that their identifiers have in BiGG, VMH, KEGG or MetaCyc, so a group may be only a fragment of its pathway.

1. guanosine-3',5'-bis(diphosphate) 3'-diphosphohydrolase, EC 3.1.7.2
   H2O + Guanosine 3',5'-bis(diphosphate) -> PPi + GDP  (cytosol)
   Genes: NIDE_RS14905

2. ATP:AMP phosphotransferase, EC 2.7.4.3
   ATP + AMP + H+ <-> 2 ADP  (cytosol)
   Genes: NIDE_RS06170

3. 1-(5-Phospho-D-ribosyl)-5-amino-4-imidazolecarboxylate carboxy-lyase, EC 4.1.1.21
   H+ + 5'-Phosphoribosyl-4-carboxy-5-aminoimidazole -> CO2 + AIR  (cytosol)
   Genes: (NIDE_RS18070 and NIDE_RS18065) or NIDE_RS18065 or NIDE_RS18070

4. 2-(Formamido)-N1-(5-phosphoribosyl)acetamidine cyclo-ligase (ADP-forming), EC 6.3.3.1
   ATP + 5'-Phosphoribosylformylglycinamidine <-> ADP + Phosphate + H+ + AIR  (cytosol)
   Genes: NIDE_RS05650

5. rxn04457
   5-Hydroxy-2-oxo-4-ureido-2,5-dihydro-1H-imidazole-5-carboxylate -> CO2 + (R)-Allantoin  (cytosol)

6. Adenosine ribohydrolase, EC 3.2.2.1, 3.2.2.7, 3.2.2.8
   H2O + Adenosine <-> D-Ribose + Adenine  (cytosol)
   Genes: NIDE_RS01440

7. Xanthosine ribohydrolase, EC 3.2.2.1, 3.2.2.8
   H2O + Xanthosine <-> D-Ribose + XAN  (cytosol)
   Genes: NIDE_RS01440

8. Inosine ribohydrolase, EC 3.2.2.1, 3.2.2.2, 3.2.2.8
   H2O + Inosine <-> D-Ribose + HYXN  (cytosol)
   Genes: NIDE_RS01440

9. Guanosine ribohydrolase, EC 3.2.2.1, 3.2.2.8
   H2O + Guanosine <-> D-Ribose + Guanine  (cytosol)
   Genes: NIDE_RS01440

10. GMP:diphosphate 5-phospho-alpha-D-ribosyltransferase, EC 2.4.2.22, 2.4.2.7, 2.4.2.8
   PRPP + Guanine -> PPi + H+ + GMP  (cytosol)
   Genes: NIDE_RS12555

11. ATP:GMP phosphotransferase, EC 2.7.4.8
   ATP + H+ + GMP <-> ADP + GDP  (cytosol)
   Genes: NIDE_RS00810 and NIDE_RS11285

12. IMP:diphosphate phospho-D-ribosyltransferase, EC 2.4.2.8
   PRPP + HYXN -> PPi + H+ + IMP  (cytosol)
   Genes: NIDE_RS12555

13. IMP:L-aspartate ligase (GDP-forming), EC 6.3.4.4
   GTP + L-Aspartate + IMP -> Phosphate + GDP + 2 H+ + Adenylosuccinate  (cytosol)
   Genes: NIDE_RS16240

14. N6-(1,2-dicarboxyethyl)AMP AMP-lyase (fumarate-forming), EC 4.3.2.2
   Adenylosuccinate <-> AMP + Fumarate  (cytosol)
   Genes: NIDE_RS06425

15. 1-(5'-Phosphoribosyl)-5-amino-4-(N-succinocarboxamide)-imidazole AMP-lyase, EC 4.3.2.2
   SAICAR <-> H+ + Fumarate + AICAR  (cytosol)
   Genes: NIDE_RS06425

16. 10-Formyltetrahydrofolate:5'-phosphoribosyl-5-amino-4-imidazolecarboxamide formyltransferase, EC 2.1.2.3
   10-Formyltetrahydrofolate + AICAR <-> Tetrahydrofolate + FAICAR  (cytosol)
   Genes: NIDE_RS11810

17. 10-Formyltetrahydrofolate:5'-phosphoribosylglycinamide formyltransferase, EC 2.1.2.2
   10-Formyltetrahydrofolate + GAR <-> H+ + Tetrahydrofolate + N-Formyl-GAR  (cytosol)
   Genes: NIDE_RS05655

18. 5'-Phosphoribosylformylglycinamide:L-glutamine amido-ligase (ADP-forming), EC 6.3.5.3
   H2O + ATP + L-Glutamine + N-Formyl-GAR -> ADP + Phosphate + L-Glutamate + H+ + 5'-Phosphoribosylformylglycinamidine  (cytosol)
   Genes: NIDE_RS06455 and NIDE_RS06445 and NIDE_RS06450

19. IMP 1,2-hydrolase (decyclizing), EC 2.1.2.3, 3.5.4.10
   H2O + IMP <-> FAICAR  (cytosol)
   Genes: NIDE_RS11810

20. IMP:NAD+ oxidoreductase, EC 1.1.1.205
   H2O + NAD + IMP <-> NADH + H+ + XMP  (cytosol)
   Genes: NIDE_RS00725 and NIDE_RS21030 and NIDE_RS06595 and NIDE_RS21035

21. Xanthosine-5'-phosphate:L-glutamine amido-ligase (AMP-forming), EC 6.3.5.2
   H2O + ATP + L-Glutamine + XMP -> PPi + AMP + L-Glutamate + 3 H+ + GMP  (cytosol)
   Genes: NIDE_RS06600

22. XMP:pyrophosphate phosphoribosyltransferase, EC 2.4.2.22, 2.4.2.8
   PRPP + XAN -> PPi + H+ + XMP  (cytosol)
   Genes: NIDE_RS12555

23. AMP:diphosphate phospho-D-ribosyltransferase, EC 2.4.2.7, 2.4.2.8
   PRPP + Adenine -> PPi + AMP + H+  (cytosol)
   Genes: NIDE_RS05775

24. 5-phosphoribosylamine:diphosphate phospho-alpha-D-ribosyltransferase (glutamate-amidating), EC 2.4.2.14
   H2O + L-Glutamine + PRPP -> PPi + L-Glutamate + H+ + 5-Phosphoribosylamine  (cytosol)
   Genes: NIDE_RS06460

25. 5-Phospho-D-ribosylamine:glycine ligase (ADP-forming), EC 6.3.4.13
   ATP + Glycine + 5-Phosphoribosylamine -> ADP + Phosphate + H+ + GAR  (cytosol)
   Genes: NIDE_RS11805

26. ATP:GDP phosphotransferase, EC 2.7.4.6
   ATP + GDP <-> ADP + GTP  (cytosol)
   Genes: NIDE_RS12515

27. P1,P4-bis(5'-adenosyl)-tetraphosphate nucleotidebisphosphohydrolase, EC 3.6.1.41
   H2O + AppppA -> 2 ADP  (cytosol)
   Genes: NIDE_RS03740

28. ATP:(d)GMP phosphotransferase, EC 2.7.4.12, 2.7.4.8
   ATP + H+ + dGMP <-> ADP + dGDP  (cytosol)
   Genes: NIDE_RS00810 and NIDE_RS11285

29. ATP:dGDP phosphotransferase, EC 2.7.4.6
   ATP + dGDP <-> ADP + dGTP  (cytosol)
   Genes: NIDE_RS12515

30. dGTP triphosphohydrolase, EC 3.1.5.1
   H2O + dGTP <-> Deoxyguanosine + Triphosphate  (cytosol)
   Genes: NIDE_RS13970

31. 1-(5-Phosphoribosyl)-5-amino-4-carboxyimidazole:L-aspartate ligase (ADP-forming), EC 6.3.2.6
   ATP + L-Aspartate + 5'-Phosphoribosyl-4-carboxy-5-aminoimidazole -> ADP + Phosphate + H+ + SAICAR  (cytosol)
   Genes: NIDE_RS06435

32. ATP:IDP phosphotransferase, EC 2.7.4.6
   ATP + IDP <-> ADP + ITP  (cytosol)
   Genes: NIDE_RS12515

33. ADPribose ribophosphohydrolase, EC 3.6.1.-, 3.6.1.13, 3.6.1.21
   H2O + ADPribose -> AMP + 2 H+ + ribose-5-phosphate  (cytosol)
   Genes: NIDE_RS01465

34. ATP:sulfate adenylyltransferase, EC 2.7.7.4
   ATP + Sulfate <-> PPi + APS  (cytosol)
   Genes: NIDE_RS13775 or NIDE_RS01895 or (NIDE_RS01900 and NIDE_RS17215)

35. ATP:adenylylsulfate 3'-phosphotransferase, EC 2.7.1.25
   ATP + APS <-> ADP + 3-phosphoadenylylsulfate + H+  (cytosol)
   Genes: NIDE_RS01900 and NIDE_RS13775 and NIDE_RS17215

36. ATP:GTP 3'-diphosphotransferase, EC 2.7.6.5
   ATP + GTP <-> AMP + 2 H+ + Guanosine 5'-triphosphate,3'-diphosphate  (cytosol)
   Genes: NIDE_RS14905

37. ATP diphosphate-lyase (cyclizing; 3',5'-cyclic-AMP-forming), EC 4.6.1.1
   ATP -> PPi + H+ + cAMP  (cytosol)
   Genes: NIDE_RS05155 or NIDE_RS05155

38. ATP:dAMP phosphotransferase, EC 2.7.4.11, 2.7.4.3
   ATP + H+ + dAMP <-> ADP + dADP  (cytosol)
   Genes: NIDE_RS06170

39. ATP:dADP phosphotransferase, EC 2.7.4.6
   ATP + dADP <-> ADP + dATP  (cytosol)
   Genes: NIDE_RS12515

40. 2'-Deoxyadenosine 5'-triphosphate:oxydized-thioredoxin 2'-oxidoreductase, EC 1.17.4.2
   ATP + trdrd -> H2O + dATP + trdox  (cytosol)

41. 2'-Deoxyguanosine 5'-triphosphate:oxydized-thioredoxin 2'-oxidoreductase, EC 1.17.4.2
   GTP + trdrd -> H2O + dGTP + trdox  (cytosol)